One subsystem of AGORA2 Escherichia coli KTE95, a genome-scale metabolic model of Escherichia coli KTE95, version 2.01: 4 reactions and 4 genes.

1. 3-oxoadipyl-CoA thiolase, EC 2.3.1.174
   CoA + 3-Oxoadipyl-CoA → Acetyl-CoA + Succinyl-CoA  (cytosol)

2. 1,2-dihydrodihydroxybenzoate dehydrogenase, EC 1.3.1.25
   cis-1,2-dihydroxycyclohexa-3,5-diene-1-carboxylate + NAD+ → Catechol + CO2 + H+ + NADH  (cytosol)
   Genes: WP_000347633.1
   MetaNetX MNXR989

3. benzoylformate carboxy-lyase
   Benzoylformate + H+ ⇌ Benzaldehyde + CO2  (cytosol)
   Genes: WGY_RS13755

4. 4-carboxymuconolactone decarboxylase, EC 4.1.1.44
   2-Carboxy-2,5-dihydro-5-oxofuran-2-acetate + H+ → 5-Oxo-4,5-dihydrofuran-2-acetate + CO2  (cytosol)
   Genes: WP_000843779.1 or WGY_RS15070
   MetaNetX MNXR228

Genes: WP_000347633.1, WGY_RS13755, WP_000843779.1, WGY_RS15070

Subsystem: Benzoate degradation